Pathway: O-Antigen nucleotide sugar biosynthesis - Francisella tularensis subsp. tularensis TI0902
KEGG pathway ftt00541
Organism: Francisella tularensis subsp. tularensis TI0902 (Prokaryotes > Bacteria > other Gammaproteobacteria > Francisella)
Projected from a reference pathway through KEGG orthologs, so not all of it need apply to this organism.
Class: Metabolism > Glycan biosynthesis and metabolism

[CMP-KDO biosynthesis, ribulose-5P => CMP-KDO (module M00063, complete in this genome)]
Step 1: D-Ribulose 5-phosphate <=> D-Arabinose 5-phosphate. D-Arabinose 5-phosphate <=> D-Ribulose 5-phosphate (R01530, EC 5.3.1.13). Catalysed by arabinose-5-phosphate isomerase: kdsD (FTV_0744).
Step 2: D-Arabinose 5-phosphate => 3-Deoxy-D-manno-octulosonate 8-phosphate. 3-Deoxy-D-manno-octulosonate 8-phosphate + Orthophosphate <=> Phosphoenolpyruvate + D-Arabinose 5-phosphate + H2O (R03254, EC 2.5.1.55). Catalysed by 2-dehydro-3-deoxyphosphooctonate aldolase (KDO 8-P synthase): kdsA (FTV_0659).
Step 3: 3-Deoxy-D-manno-octulosonate 8-phosphate => 3-Deoxy-D-manno-octulosonate. 3-Deoxy-D-manno-octulosonate 8-phosphate + H2O <=> 3-Deoxy-D-manno-octulosonate + Orthophosphate (R03350, EC 3.1.3.45). Catalysed by 3-deoxy-D-manno-octulosonate 8-phosphate phosphatase (KDO 8-P phosphatase): yrbI (FTV_0983).
Step 4: 3-Deoxy-D-manno-octulosonate => CMP-3-deoxy-D-manno-octulosonate. CTP + 3-Deoxy-D-manno-octulosonate <=> Diphosphate + CMP-3-deoxy-D-manno-octulosonate (R03351, EC 2.7.7.38). Catalysed by 3-deoxy-manno-octulosonate cytidylyltransferase (CMP-KDO synthetase): kdsB (FTV_1411).

[UDP-GalNAcA biosynthesis, UDP-GlcNAc => UDP-GalNAcA (module M01036, complete in this genome)]
Step 1: UDP-N-acetyl-alpha-D-glucosamine => UDP-N-acetyl-2-amino-2-deoxy-D-glucuronate. UDP-N-acetyl-alpha-D-glucosamine + 2 NAD+ + H2O <=> UDP-N-acetyl-2-amino-2-deoxy-D-glucuronate + 2 NADH + 2 H+ (R00421, EC 1.1.1.136). Catalysed by UDP-N-acetyl-D-glucosamine/UDP-N-acetyl-D-galactosamine dehydrogenase: wbtE (FTV_1394).
Step 2: UDP-N-acetyl-2-amino-2-deoxy-D-glucuronate <=> UDP-N-acetyl-D-galactosaminuronic acid (R08706, EC 5.1.3.45). Catalysed by UDP-N-acetylglucosamine/UDP-N-acetyl-alpha-D-glucosaminouronate 4-epimerase: wbtF (FTV_1393).
Step 3: From the substrate of step 1: UDP-N-acetyl-alpha-D-glucosamine <=> UDP-N-acetyl-D-galactosamine (R00418, EC 5.1.3.7). Catalysed by UDP-N-acetylglucosamine/UDP-N-acetyl-alpha-D-glucosaminouronate 4-epimerase: wbtF.
Step 4: UDP-N-acetyl-D-galactosamine => UDP-N-acetyl-D-galactosaminuronic acid. UDP-N-acetyl-D-galactosamine + 2 NAD+ + H2O <=> UDP-N-acetyl-D-galactosaminuronic acid + 2 NADH + 2 H+ (R06894, EC 1.1.1.-). Catalysed by UDP-N-acetyl-D-glucosamine/UDP-N-acetyl-D-galactosamine dehydrogenase: wbtE.

[dTDP-L-Rha biosynthesis, Glc-1P => dTDP-L-Rha (module M00793, partly present)]
Step 1: D-Glucose 1-phosphate => dTDP-glucose. dTTP + D-Glucose 1-phosphate <=> Diphosphate + dTDP-glucose (R02328, EC 2.7.7.24). Catalysed by glucose-1-phosphate thymidylyltransferase: wbtL (FTV_1385).
Step 2: dTDP-glucose => dTDP-4-oxo-6-deoxy-D-glucose. dTDP-glucose <=> dTDP-4-oxo-6-deoxy-D-glucose + H2O (R06513, EC 4.2.1.46). Catalysed by dTDP-glucose 4,6-dehydratase: wbtM (FTV_1384).
Step 3: dTDP-4-oxo-6-deoxy-D-glucose => dTDP-4-dehydro-beta-L-rhamnose. Reaction R06514. No gene is listed for this step.
Step 4: dTDP-4-dehydro-beta-L-rhamnose => dTDP-L-rhamnose. Reaction R02777. No gene is listed for this step.

[Further reactions]
- UDP-N-acetyl-alpha-D-glucosamine => UDP-2-acetamido-4-dehydro-2,6-dideoxyglucose. UDP-N-acetyl-alpha-D-glucosamine <=> UDP-2-acetamido-4-dehydro-2,6-dideoxyglucose + H2O (R10266, EC 4.2.1.135). Catalysed by UDP-N-acetylglucosamine 4,6-dehydratase: wbtA (FTV_1398).
- Sedoheptulose 7-phosphate <=> D-glycero-beta-D-manno-Heptose 7-phosphate (R05645, EC 5.3.1.28). Catalysed by D-sedoheptulose 7-phosphate isomerase: lpcA (FTV_1600).
- Sedoheptulose 7-phosphate <=> D-glycero-alpha-D-manno-Heptose 7-phosphate (R09769, EC 5.3.1.28). Catalysed by D-sedoheptulose 7-phosphate isomerase: lpcA.
- D-Mannose 1-phosphate <=> GDP-mannose. GTP + D-Mannose 1-phosphate <=> Diphosphate + GDP-mannose (R00885, EC 2.7.7.13). Catalysed by mannose-1-phosphate guanylyltransferase: manC (FTV_1383).
- D-Glucose 1-phosphate <=> UDP-glucose. UTP + D-Glucose 1-phosphate <=> Diphosphate + UDP-glucose (R00289, EC 2.7.7.9). Catalysed by UTP--glucose-1-phosphate uridylyltransferase: galU (FTV_0715).
- N-Acetyl-alpha-D-glucosamine 1-phosphate => UDP-N-acetyl-alpha-D-glucosamine. UTP + N-Acetyl-alpha-D-glucosamine 1-phosphate <=> Diphosphate + UDP-N-acetyl-alpha-D-glucosamine (R00416, EC 2.7.7.23). Catalysed by bifunctional UDP-N-acetylglucosamine pyrophosphorylase / glucosamine-1-phosphate N-acetyltransferase: glmU (FTV_0358).

[Modules complete in this genome]
- CMP-KDO biosynthesis, ribulose-5P => CMP-KDO (M00063)
- UDP-GalNAcA biosynthesis, UDP-GlcNAc => UDP-GalNAcA (M01036)
